Organism: Homo sapiens
Category: Metabolite Pathway / Metabolic

Reactions
1. NADH + Dihydroxyacetone phosphate + Hydrogen Ion => NAD + Glycerol 3-phosphate; enzyme: Glycerol-3-phosphate dehydrogenase [NAD(+)], cytoplasmic (GPD1)
2. Palmitoleyl-CoA + Glycerol 3-phosphate => Coenzyme A + LPA(16:1(9Z)/0:0); enzyme: Glycerol-3-phosphate acyltransferase 1, mitochondrial (GPAM)
3. LPA(16:1(9Z)/0:0) + Palmityl-CoA => Coenzyme A + PA(16:1(9Z)/16:0); enzyme: 1-acyl-sn-glycerol-3-phosphate acyltransferase alpha (AGPAT1)
4. Water + PA(16:1(9Z)/16:0) => DG(16:1(9Z)/16:0/0:0) + Phosphate; enzyme: Phosphatidate phosphatase LPIN1 (LPIN1)
5. DG(16:1(9Z)/16:0/0:0) + Docosahexaenoyl-CoA => Coenzyme A + TG(16:1(9Z)/16:0/22:6(4Z,7Z,10Z,13Z,16Z,19Z)); enzyme: Diacylglycerol O-acyltransferase 1 (DGAT1)

Linked pathways
Glycolysis via Dihydroxyacetone phosphate

Proteins
Glycerol-3-phosphate acyltransferase 1, mitochondrial (GPAM, Q9HCL2); Glycerol-3-phosphate dehydrogenase [NAD(+)], cytoplasmic (GPD1, P21695); 1-acyl-sn-glycerol-3-phosphate acyltransferase alpha (AGPAT1, Q99943); Diacylglycerol O-acyltransferase 1 (DGAT1, O75907); Phosphatidate phosphatase LPIN1 (LPIN1, Q14693)

Metabolites
Coenzyme A; DG(16:1(9Z)/16:0/0:0); Dihydroxyacetone phosphate; Docosahexaenoyl-CoA; Glycerol 3-phosphate; Hydrogen Ion; LPA(16:1(9Z)/0:0); NAD; NADH; PA(16:1(9Z)/16:0); Palmitoleyl-CoA; Palmityl-CoA; Phosphate; TG(16:1(9Z)/16:0/22:6(4Z,7Z,10Z,13Z,16Z,19Z)); Water

Description
A triglyceride (TG, triacylglycerol, TAG, or triacylglyceride) is an ester derived from glycerol and three fatty acids. Triglycerides are the main constituents of body fat in humans and other animals, as well as vegetable fat. They are also present in the blood to enable the bidirectional transference of adipose fat and blood glucose from the liver, and are a major component of human skin oils. (Wikipedia) De novo biosynthesis of triglycerides is also known as the phosphatidic acid pathway, and it is mainly associated with the liver and adipose tissue. All membrane-localized enzymes are coloured dark green in the image. First, dihydroxyacetone phosphate (or glycerone phosphate) from glycolysis is used by the cytosolic enzyme glycerol-3-phosphate dehydrogenase [NAD(+)] to synthesize sn-glycerol 3-phosphate. Second, the mitochondrial outer membrane enzyme glycerol-3-phosphate acyltransferase esterifies an acyl-group to the sn-1 position of sn-glycerol 3-phosphate to form 1-acyl-sn-glycerol 3-phosphate (lysophosphatidic acid or LPA). The next three steps are localized to the endoplasmic reticulum membrane. The enzyme 1-acyl-sn-glycerol-3-phosphate acyltransferase converts LPA into phosphatidic acid (1,2-diacyl-sn-glycerol 3-phosphate) by esterifying an acyl-group to the sn-2 position of the glycerol backbone. Next, magnesium-dependent phosphatidate phosphatase catalyzes the conversion of phosphatidic acid into diacylglycerol. Last, the enzyme diacylglycerol O-acyltransferase synthesizes triacylglycerol from diacylglycerol and a fatty acyl-CoA.

References
PMID 18238778, PMID 21873652, PMID 16214399, PMID 8944226, PMID 24549054, PMID 7772607, PMID 14702039, PMID 17974005

Pathway: De Novo Triacylglycerol Biosynthesis TG(16:1(9Z)/16:0/22:6(4Z,7Z,10Z,13Z,16Z,19Z)) (SMP0021230, PW022105)